AGORA2 Escherichia coli O157 H7 str LSU 61, a genome-scale metabolic model of Escherichia coli O157 H7 str LSU 61: subsystems with one or two reactions

Carbon fixation pathways in prokaryotes
- 3-hydroxypropanoyl-CoA(4-) <=> H2O + acryloyl-CoA(4-) in the cytosol. 3-Hydroxypropionyl-CoA hydro-lyase, encoded by ECOSU61_RS10535 or ECOSU61_RS18470.

Benzoate degradation
- CoA + 3-Oxoadipyl-CoA => Acetyl-CoA + Succinyl-CoA in the cytosol. 3-oxoadipyl-CoA thiolase (EC 2.3.1.174), no gene assigned.

Aminobenzoate degradation
- 4-nitrophenyl phosphate(2-) + H2O => H+ + phosphate + 4-Hydroxynitrobenzene, p-Nitrophenol in the cytosol. 4-Nitrophenyl phosphate phosphohydrolase (EC 3.1.3.1, 3.1.3.2, 3.1.3.41), encoded by ECOSU61_RS06770.
- Benzamide + H2O => benzoate + Ammonium in the cytosol. Acylamide aminohydrolase (EC 3.5.1.4), encoded by ECOSU61_RS07690.

Beta-alanine metabolism
- 4-Aminobutanal + H2O + NAD+ => 4-Aminobutanoate + 2 H+ + NADH in the cytosol. Aminobutyraldehyde Dehydrogenase (EC 1.2.1.-, 1.2.1.19, 1.2.1.3), encoded by ECOSU61_RS00700.
- L-aspartate + H+ => beta-alanine + CO2 in the cytosol. Aspartate 1-Decarboxylase (EC 4.1.1.11, 4.1.1.15), encoded by 926032.3.129.peg.

Transport, extracellular
- Benzamide [extracellular space] <=> Benzamide [periplasm]. Benzamide diffusion extracellular to periplasm, no gene assigned.

Biosynthesis of siderophore group nonribosomal peptides
- H2O + Isochorismate => 2,3-Dihydro-2,3-dihydroxybenzoate + Pyruvate in the cytosol. isochorismatase (EC 3.3.2.1), encoded by ECOSU61_RS05430.
- 2,3-Dihydro-2,3-dihydroxybenzoate + NAD+ <=> 2,3-Dihydroxybenzoate + H+ + NADH in the cytosol. 2,3-dihydro-2,3-dihydroxybenzoate dehydrogenase (EC 1.3.1.28), encoded by ECOSU61_RS05425.

Nucleotide sugar metabolism
- dTTP + D-Glucose 1-phosphate + H+ => dTDP-glucose(2-) + Diphosphate in the cytosol. Glucose-1-Phosphate Thymidylyltransferase (EC 2.7.7.24), encoded by ECOSU61_RS10825.
- dTDP-glucose(2-) => dTDP-4-dehydro-6-deoxy-alpha-D-glucose(2-) + H2O in the cytosol. DTDPglucose 4, 6-Dehydratase (EC 4.2.1.46), encoded by ECOSU61_RS10830.

Heparan sulfate degradation
- H2O + Lactulose => D-Fructose + D-Galactose in the cytosol. B-galactosidase (Lactulose), encoded by 926032.3.3477_12.peg.

tRNA Charging
- L-Glutamyl-tRNA(Glu) + H+ + NADPH => L-Glutamate 1-semialdehyde + NADP+ + tRNA (Glu) in the cytosol. glutamyl-tRNA reductase (EC 1.2.1.70), encoded by ECOSU61_RS02075.
- ATP + L-glutamate + tRNA (Glu) => AMP + L-Glutamyl-tRNA(Glu) + Diphosphate in the cytosol. Glutamyl-tRNA synthetase (EC 6.1.1.17), encoded by ECOSU61_RS18190.

Miscellaneous
- CO2 + H2O <=> H+ + Bicarbonate in the cytosol. Carboxylic Acid Dissociation (EC 4.2.1.1), encoded by ECOSU61_RS22935 or ECOSU61_RS06970.

Squalene and cholesterol synthesis
- Isopentenyl diphosphate <=> Dimethylallyl diphosphate in the cytosol. Isopentenyl-Diphosphate D-Isomerase (EC 5.3.3.2), encoded by ECOSU61_RS15725.

Oxidative phosphorylation
- H2O + Diphosphate => H+ + 2 phosphate in the cytosol. Inorganic Diphosphatase (EC 3.6.1.1), encoded by ECOSU61_RS08525.

Lipoate metabolism
- ATP + Lipoate <=> lipoyl-AMP(1-) + Diphosphate in the cytosol. RE1944 (EC 2.3.1.65), encoded by ECOSU61_RS28810 or ECOSU61_RS28815.

Selenoamino acid metabolism
- ATP + H2O + Selenide => AMP + phosphate + Selenophosphate in the cytosol. Selenophosphate Synthase (EC 2.7.9.3), encoded by ECOSU61_RS21465.

Naphthalene degradation
- Naphthyl-2-methyl-succinic acid + Succinyl-CoA <=> Naphthyl-2-methyl-succinyl-CoA + Succinate in the cytosol. Acetyl-CoA:acetoacetyl-CoA transferase, alpha subunit (EC 2.8.3.8) (EC 2.8.3.-), encoded by ECOSU61_RS21990 and ECOSU61_RS21990.